Pantothenate and CoA metabolism in Homo sapiens
Subsystem of Generic genome-scale metabolic model of Homo sapiens (QuantitativeBiology/ai-hackathon-humangem), a genome-scale metabolic model of Homo sapiens. It holds 25 reactions and 13 genes.

1. Pantothenate Kinase, Mitochondrial, EC 2.7.1.33
   ATP + pantothenate => ADP + D-4-phosphopantothenate + H+  (mitochondria)
   Genes: PANK2
   Evidence: PMID 11479594, 11923312, 12554685
   Rhea 16374, 16373; MetaNetX MNXR103050

2. ATP:pantothenate 4'-phosphotransferase, EC 2.7.1.33, 2.7.1.34
   ATP + pantetheine => ADP + H+ + phosphopantetheine  (mitochondria)
   Genes: PANK3 or PANK2 or PANK1
   Evidence: PMID 13163064, 15105273, 15659606
   Rhea 22472; KEGG R02971; MetaNetX MNXR95885

3. [Acyl-carrier-protein] 4'-pantetheine-phosphohydrolase, EC 3.1.4.14
   H+ + mitoApo-[ACP] + phosphopantetheine => H2O + mitoACP  (mitochondria)
   Evidence: PMID 5553404, 5671058
   Rhea 20537; KEGG R01623

4. ATP:pantetheine-4'-phosphate adenylyltransferase, EC 2.7.7.3
   ATP + H+ + phosphopantetheine => dephospho-CoA + PPi  (mitochondria)
   Genes: COASY
   Evidence: PMID 11923312, 11994049, 13163064, 15893380
   Rhea 19801; KEGG R03035; MetaNetX MNXR190696

5. ATP:dephospho-CoA 3'-phosphotransferase, EC 2.7.1.24
   ATP + dephospho-CoA => ADP + CoA + H+  (mitochondria)
   Genes: COASY
   Evidence: PMID 11923312, 11994049, 13163064, 15893380
   Rhea 18245; KEGG R00130; MetaNetX MNXR190944

6. ATP:pantothenate 4'-phosphotransferase, EC 2.7.1.33
   (R)-4-phosphopantothenoyl-cysteine + ADP + H+ <=> ATP + N-pantothenoylcysteine  (mitochondria)
   Genes: PANK2
   Evidence: PMID 10625688, 13630913, 15105273, 15659606, 16040613
   KEGG R04391; MetaNetX MNXR95866

7. N-[(R)-4'-Phosphopantothenoyl]-L-cysteine carboxy-lyase, EC 4.1.1.36
   (R)-4-phosphopantothenoyl-cysteine + H+ => CO2 + phosphopantetheine  (mitochondria)
   Evidence: PMID 11923312, 13630913, 15893380, 4459135, 6061681
   Rhea 16794, 16793; KEGG R03269; MetaNetX MNXR103098

8. acid phosphatase 2, lysosomal (CoA), EC 3.1.3.2
   CoA + H2O => dephospho-CoA + Pi  (lysosome)
   Genes: ACP2
   MetaNetX MNXR101016

9. Lysosomal Acid Phosphorylase (CoA)
   CoA + H2O => dephospho-CoA + Pi  (extracellular)
   MetaNetX MNXR101016

10. pyrophasphatase (dephospho-CoA, extracellular)
   dephospho-CoA + H2O => AMP + 2 H+ + phosphopantetheine  (extracellular)
   KEGG R03036; MetaNetX MNXR190946

11. Phosphatase, Extracellular
   H2O + phosphopantetheine => pantetheine + Pi  (extracellular)
   Rhea 68328; KEGG R10748; MetaNetX MNXR102343

12. ATP:dephospho-CoA 3'-phosphotransferase, EC 2.7.1.24
   ATP + dephospho-CoA => ADP + CoA + H+  (cytosol)
   Genes: COASY
   Evidence: PMID 11923312, 11994049, 13163064, 15893380
   Rhea 18245; KEGG R00130; MetaNetX MNXR190944

13. [Acyl-carrier-protein] 4'-pantetheine-phosphohydrolase, EC 3.1.4.14
   [ACP] + H2O => apo-[ACP] + H+ + phosphopantetheine  (cytosol)
   Evidence: PMID 220505, 5671058
   Rhea 20537; KEGG R01623; MetaNetX MNXR152861

14. CoA:apo-[acyl-carrier-protein] pantetheinephosphotransferase, EC 2.7.8.-
   apo-[ACP] + CoA => [ACP] + H+ + PAP  (cytosol)
   Genes: AASDHPPT
   Evidence: PMID 12815048, 4561013
   Rhea 12068; KEGG R01625; MetaNetX MNXR152859

15. N-[(R)-4'-Phosphopantothenoyl]-L-cysteine carboxy-lyase, EC 4.1.1.36
   (R)-4-phosphopantothenoyl-cysteine + H+ <=> CO2 + phosphopantetheine  (cytosol)
   Genes: PPCDC
   Evidence: PMID 11923312, 13630913, 15893380, 4459135, 6061681
   Rhea 16794, 16793; KEGG R03269; MetaNetX MNXR103098

16. ATP:pantetheine-4'-phosphate adenylyltransferase, EC 2.7.7.3
   ATP + H+ + phosphopantetheine => dephospho-CoA + PPi  (cytosol)
   Genes: COASY
   Evidence: PMID 11923312, 11994049, 13163064, 15893380
   Rhea 19801; KEGG R03035; MetaNetX MNXR190696

17. Dephospho-CoA nucleotidohydrolase, EC 3.6.1.9
   dephospho-CoA + H2O => AMP + 2 H+ + phosphopantetheine  (cytosol)
   Genes: ENPP3 or ENPP1
   Evidence: PMID 11579996, 11946484
   KEGG R03036; MetaNetX MNXR190946

18. pantetheine-4'-phosphate phosphohydrolase, EC 3.1.3.110
   H2O + phosphopantetheine => pantetheine + Pi  (cytosol)
   Genes: PANK4
   Rhea 68328; KEGG R10748; MetaNetX MNXR102343

19. ATP:pantothenate 4'-phosphotransferase, EC 2.7.1.33, 2.7.1.34
   ATP + pantetheine => ADP + H+ + phosphopantetheine  (cytosol)
   Genes: PANK3 or PANK2 or PANK1
   Evidence: PMID 13163064, 15105273, 15659606
   Rhea 22472; KEGG R02971; MetaNetX MNXR95885

20. (R)-pantetheine amidohydrolase, EC 3.5.1.92
   H2O + pantetheine <=> cysteamine + pantothenate  (cytosol)
   Genes: VNN1 or VNN2
   Evidence: PMID 13163064
   Rhea 13445; KEGG R02973; MetaNetX MNXR103049

21. ATP:pantothenate 4'-phosphotransferase, EC 2.7.1.33
   ATP + pantothenate => ADP + D-4-phosphopantothenate + H+  (cytosol)
   Genes: PANK3 or PANK2 or PANK1
   Evidence: PMID 10625688, 11923312, 13630913, 15105273, 15659606, 15893380, 16040613, 17242360, 2995137, 2999132, 4337331, 7084227
   Rhea 16373; KEGG R03018; MetaNetX MNXR103050

22. (R)-4'-phosphopantothenate:L-cysteine ligase, EC 6.3.2.5
   CTP + cysteine + D-4-phosphopantothenate => (R)-4-phosphopantothenoyl-cysteine + CMP + H+ + PPi  (cytosol)
   Genes: PPCS
   Evidence: PMID 11923312, 12906824, 15893380
   Rhea 19397; KEGG R04231; MetaNetX MNXR188696

23. ATP:pantothenate 4'-phosphotransferase, EC 2.7.1.33
   (R)-4-phosphopantothenoyl-cysteine + ADP + H+ <=> ATP + N-pantothenoylcysteine  (cytosol)
   Genes: PANK3 or PANK2 or PANK1
   Evidence: PMID 10625688, 13630913, 15105273, 15659606, 16040613
   KEGG R04391; MetaNetX MNXR95866

24. N-((R)-Pantothenoyl)-L-cysteine carboxy-lyase, EC 4.1.1.30
   H+ + N-pantothenoylcysteine => CO2 + pantetheine  (cytosol)
   Evidence: PMID 13163064
   Rhea 15077; KEGG R02972; MetaNetX MNXR103047

25. Phosphopantothenate-Cysteine Ligase, EC 3.1.3.4
   ATP + cysteine + D-4-phosphopantothenate => (R)-4-phosphopantothenoyl-cysteine + AMP + H+ + PPi  (cytosol)
   Genes: PPCS
   Rhea 25156; KEGG R04230; MetaNetX MNXR103120

Genes: PANK2, COASY, AASDHPPT, PANK3, PANK1, VNN1, VNN2, PPCS, PPCDC, ENPP3, ENPP1, ACP2, PANK4